bin32.fa_assembly.RAST.mdl (vicru93/Community-scale-metabolic-modelling-in-AD): Starch and sucrose metabolism
Organism: an organism or community that the file does not name
8 reactions and 20 genes.
The model file names no subsystems; reactions are grouped by the subsystem or pathway that their identifiers have in BiGG, VMH, KEGG or MetaCyc, so a group may be only a fragment of its pathway.

reaction | equation | compartment | EC | gene rule | PMID
Amylomaltase (maltotriose) | Maltose + Amylotriose <=> D-Glucose + Maltotetraose | cytosol | 2.4.1.25, 4.2.1.131, 2.4.1.8, 3.2.1.20 | bin32.fa_assembly.RAST.CDS.46 and bin32.fa_assembly.RAST.CDS.46_mRNA | -
Amylomaltase (maltotetraose) | Maltose + Maltotetraose <=> D-Glucose + Maltopentaose | cytosol | 2.4.1.25, 4.2.1.131, 2.4.1.8, 3.2.1.20 | bin32.fa_assembly.RAST.CDS.46 and bin32.fa_assembly.RAST.CDS.46_mRNA | -
Amylomaltase (maltopentaose) | Maltose + Maltopentaose <=> D-Glucose + Maltohexaose | cytosol | 2.4.1.25, 4.2.1.131, 2.4.1.8, 3.2.1.20 | bin32.fa_assembly.RAST.CDS.46 and bin32.fa_assembly.RAST.CDS.46_mRNA | -
alpha,alpha-Trehalose glucohydrolase | H2O + TRHL <=> 2 D-Glucose | cytosol | 3.2.1.28 | bin32.fa_assembly.RAST.CDS.575 and bin32.fa_assembly.RAST.CDS.575_mRNA | -
cellobiose:phosphate alpha-D-glucosyltransferase | Phosphate + CELB <=> D-Glucose + Glucose-1-phosphate | cytosol | 2.4.1.20 | bin32.fa_assembly.RAST.CDS.16 and bin32.fa_assembly.RAST.CDS.16_mRNA and bin32.fa_assembly.RAST.CDS.25 and bin32.fa_assembly.RAST.CDS.25_mRNA | -
ATP:alpha-D-glucose-1-phosphate adenylyltransferase | ATP + Glucose-1-phosphate => PPi + ADPglucose | cytosol | 2.7.7.27 | bin32.fa_assembly.RAST.CDS.1596_mRNA and bin32.fa_assembly.RAST.CDS.1596 | -
UDP-D-glucuronate carboxy-lyase (UDP-D-xylose-forming) | H+ + UDPglucuronate => CO2 + UDP-xylose | cytosol | 4.1.1.35 | bin32.fa_assembly.RAST.CDS.381_mRNA and bin32.fa_assembly.RAST.CDS.381 | -
cellobiose glucohydrolase | H2O + CELB => 2 D-Glucose | cytosol | 3.2.1.74, 3.2.1.21 | bin32.fa_assembly.RAST.CDS.2130 and bin32.fa_assembly.RAST.CDS.1607_mRNA and bin32.fa_assembly.RAST.CDS.2130_mRNA and bin32.fa_assembly.RAST.CDS.449_mRNA and bin32.fa_assembly.RAST.CDS.1607 and bin32.fa_assembly.RAST.CDS.1193_mRNA and bin32.fa_assembly.RAST.CDS.449 and bin32.fa_assembly.RAST.CDS.1193 | -